Carbon metabolism - Chelativorans sp. AA-79
KEGG pathway chea01200
Organism: Chelativorans sp. AA-79 (Prokaryotes > Bacteria > Alphaproteobacteria > Chelativorans)
The steps and any description are KEGG's general ones. This genome's genes are matched to them by orthology.
Class: Pathway map

Carbon metabolism is the most basic aspect of life. This map presents an overall view of central carbon metabolism, where the number of carbons is shown for each compound denoted by a circle, excluding a cofactor (CoA, CoM, THF, or THMPT) that is replaced by an asterisk. The map contains carbon utilization pathways of glycolysis (map00010), pentose phosphate pathway (map00030), and citrate cycle (map00020), and six known carbon fixation pathways (map00710 and map00720) as well as some pathways of methane metabolism (map00680). The six carbon fixation pathways are: (1) reductive pentose phosphate cycle (Calvin cycle) in plants and cyanobacteria that perform oxygenic photosynthesis, (2) reductive citrate cycle in photosynthetic green sulfur bacteria and some chemolithoautotrophs, (3) 3-hydroxypropionate bi-cycle in photosynthetic green nonsulfur bacteria, two variants of 4-hydroxybutyrate pathways in Crenarchaeota called (4) hydroxypropionate-hydroxybutyrate cycle and (5) dicarboxylate-hydroxybutyrate cycle, and (6) reductive acetyl-CoA pathway in methanogenic bacteria.

Pentose phosphate pathway (Pentose phosphate cycle) (module M00004, complete in this genome):
1. beta-D-Glucose 6-phosphate => D-Glucono-1,5-lactone 6-phosphate. beta-D-Glucose 6-phosphate + NADP+ <=> D-Glucono-1,5-lactone 6-phosphate + NADPH + H+ (R02736, EC 1.1.1.363, 1.1.1.49). Catalysed by glucose-6-phosphate 1-dehydrogenase: zwf (PVE73_02210), zwf (PVE73_22620). Alternatively: beta-D-Glucose 6-phosphate + NAD+ <=> D-Glucono-1,5-lactone 6-phosphate + NADH + H+ (R10907, EC 1.1.1.363). Catalysed by glucose-6-phosphate 1-dehydrogenase: zwf.
2. D-Glucono-1,5-lactone 6-phosphate => 6-Phospho-D-gluconate. D-Glucono-1,5-lactone 6-phosphate + H2O <=> 6-Phospho-D-gluconate (R02035, EC 3.1.1.31). Catalysed by 6-phosphogluconolactonase: pgl (PVE73_22625); 6-phosphogluconolactonase: PVE73_05670, PVE73_27380.
3. 6-Phospho-D-gluconate => D-Ribulose 5-phosphate. 6-Phospho-D-gluconate + NADP+ <=> D-Ribulose 5-phosphate + CO2 + NADPH + H+ (R01528, EC 1.1.1.44). Catalysed by 6-phosphogluconate dehydrogenase: gnd (PVE73_02215), gndA (PVE73_25170). Alternatively: 6-Phospho-D-gluconate + NAD+ <=> D-Ribulose 5-phosphate + CO2 + NADH + H+ (R10221, EC 1.1.1.343). Catalysed by 6-phosphogluconate dehydrogenase: gnd, gndA.
4. D-Ribulose 5-phosphate <=> D-Xylulose 5-phosphate (R01529, EC 5.1.3.1). Catalysed by ribulose-phosphate 3-epimerase: rpe (PVE73_00025), PVE73_06545.
5. From the product of step 3: D-Ribulose 5-phosphate <=> D-Ribose 5-phosphate. D-Ribose 5-phosphate <=> D-Ribulose 5-phosphate (R01056, EC 5.3.1.6). Catalysed by ribose 5-phosphate isomerase A: rpiA (PVE73_11895).
6. D-Ribose 5-phosphate + D-Xylulose 5-phosphate <=> Sedoheptulose 7-phosphate + D-Glyceraldehyde 3-phosphate. Sedoheptulose 7-phosphate + D-Glyceraldehyde 3-phosphate <=> D-Ribose 5-phosphate + D-Xylulose 5-phosphate (R01641, EC 2.2.1.1). Catalysed by transketolase: tkt (PVE73_02010).
7. Sedoheptulose 7-phosphate + D-Glyceraldehyde 3-phosphate <=> D-Erythrose 4-phosphate + D-Fructose 6-phosphate (R08575, EC 2.2.1.2). Catalysed by transaldolase: fsa (PVE73_03035).
8. D-Erythrose 4-phosphate + D-Xylulose 5-phosphate <=> D-Fructose 6-phosphate + D-Glyceraldehyde 3-phosphate. D-Fructose 6-phosphate + D-Glyceraldehyde 3-phosphate <=> D-Erythrose 4-phosphate + D-Xylulose 5-phosphate (R01067, EC 2.2.1.1). Catalysed by transketolase: tkt.
9. D-Fructose 6-phosphate <=> alpha-D-Glucose 6-phosphate. alpha-D-Glucose 6-phosphate <=> D-Fructose 6-phosphate (R13199, EC 5.3.1.9). Catalysed by glucose-6-phosphate isomerase: pgi (PVE73_00050).
10. alpha-D-Glucose 6-phosphate <=> beta-D-Glucose 6-phosphate (R02739, EC 5.3.1.9). Catalysed by glucose-6-phosphate isomerase: pgi.

Glycolysis (Embden-Meyerhof pathway), glucose => pyruvate (module M00001, complete in this genome):
1. alpha-D-Glucose => alpha-D-Glucose 6-phosphate. ATP + alpha-D-Glucose <=> ADP + alpha-D-Glucose 6-phosphate (R01786, EC 2.7.1.2). Catalysed by glucokinase: PVE73_00550, glk (PVE73_07270).
2. alpha-D-Glucose 6-phosphate <=> D-Fructose 6-phosphate. Reaction R13199 (pgi), as in step 9 of module M00004.
3. D-Fructose 6-phosphate => D-Fructose 1,6-bisphosphate. ATP + D-Fructose 6-phosphate <=> ADP + D-Fructose 1,6-bisphosphate (R00756, EC 2.7.1.11). Catalysed by 6-phosphofructokinase 2: PVE73_07275; ATP-dependent phosphofructokinase / diphosphate-dependent phosphofructokinase: PVE73_01200.
4. D-Fructose 1,6-bisphosphate <=> Glycerone phosphate + D-Glyceraldehyde 3-phosphate (R01068, EC 4.1.2.13). Catalysed by fructose-bisphosphate aldolase, class I: PVE73_01990.
5. Glycerone phosphate <=> D-Glyceraldehyde 3-phosphate. D-Glyceraldehyde 3-phosphate <=> Glycerone phosphate (R01015, EC 5.3.1.1). Catalysed by triosephosphate isomerase (TIM): tpiA (PVE73_13475).
6. D-Glyceraldehyde 3-phosphate <=> 3-Phospho-D-glyceroyl phosphate. D-Glyceraldehyde 3-phosphate + Orthophosphate + NAD+ <=> 3-Phospho-D-glyceroyl phosphate + NADH + H+ (R01061, EC 1.2.1.12). Catalysed by glyceraldehyde 3-phosphate dehydrogenase (phosphorylating): gap (PVE73_02005).
7. 3-Phospho-D-glyceroyl phosphate <=> 3-Phospho-D-glycerate. ATP + 3-Phospho-D-glycerate <=> ADP + 3-Phospho-D-glyceroyl phosphate (R01512, EC 2.7.2.3). Catalysed by phosphoglycerate kinase: PVE73_01995.
8. 3-Phospho-D-glycerate <=> 2-Phospho-D-glycerate. 2-Phospho-D-glycerate <=> 3-Phospho-D-glycerate (R01518, EC 5.4.2.11). Catalysed by 2,3-bisphosphoglycerate-dependent phosphoglycerate mutase: PVE73_00535.
9. 2-Phospho-D-glycerate <=> Phosphoenolpyruvate. 2-Phospho-D-glycerate <=> Phosphoenolpyruvate + H2O (R00658, EC 4.2.1.11). Catalysed by enolase 1/2/3: eno (PVE73_13500).
10. Phosphoenolpyruvate => Pyruvate. ATP + Pyruvate <=> ADP + Phosphoenolpyruvate (R00200, EC 2.7.1.40). Catalysed by pyruvate kinase: pyk (PVE73_02820).

Citrate cycle (TCA cycle, Krebs cycle) (module M00009, complete in this genome):
1. Acetyl-CoA + Oxaloacetate <=> Citrate. Citrate + CoA <=> Acetyl-CoA + H2O + Oxaloacetate (R00351, EC 2.3.3.1). Catalysed by citrate synthase: gltA (PVE73_13430), PVE73_22185, PVE73_22190.
2. Citrate => Isocitrate. Citrate <=> cis-Aconitate + H2O (R01325, EC 4.2.1.3). Catalysed by aconitate hydratase: acnA (PVE73_02515). Then: Isocitrate <=> cis-Aconitate + H2O (R01900, EC 4.2.1.3). Catalysed by aconitate hydratase: acnA. Alternatively: Citrate <=> Isocitrate (R01324, EC 4.2.1.3). Catalysed by aconitate hydratase: acnA.
3. Isocitrate => 2-Oxoglutarate. Isocitrate + NADP+ <=> Oxalosuccinate + NADPH + H+ (R01899, EC 1.1.1.42). Catalysed by isocitrate dehydrogenase: PVE73_12295. Then: Oxalosuccinate <=> 2-Oxoglutarate + CO2 (R00268, EC 1.1.1.42). Catalysed by isocitrate dehydrogenase: PVE73_12295. Alternatively: Isocitrate + NADP+ <=> 2-Oxoglutarate + CO2 + NADPH + H+ (R00267, EC 1.1.1.42). Catalysed by isocitrate dehydrogenase: PVE73_12295.
4. 2-Oxoglutarate + Enzyme N6-(lipoyl)lysine => [Dihydrolipoyllysine-residue succinyltransferase] S-succinyldihydrolipoyllysine. 2-Oxoglutarate + Thiamin diphosphate <=> 3-Carboxy-1-hydroxypropyl-ThPP + CO2 (R00621, EC 1.2.4.2). Catalysed by 2-oxoglutarate dehydrogenase E1 component: PVE73_02725. Then: 3-Carboxy-1-hydroxypropyl-ThPP + Enzyme N6-(lipoyl)lysine <=> [Dihydrolipoyllysine-residue succinyltransferase] S-succinyldihydrolipoyllysine + Thiamin diphosphate (R03316, EC 1.2.4.2). Catalysed by 2-oxoglutarate dehydrogenase E1 component: PVE73_02725. Alternatively: 2-Oxoglutarate + Enzyme N6-(lipoyl)lysine <=> [Dihydrolipoyllysine-residue succinyltransferase] S-succinyldihydrolipoyllysine + CO2 (R01700, EC 1.2.4.2). Catalysed by 2-oxoglutarate dehydrogenase E1 component: PVE73_02725.
5. [Dihydrolipoyllysine-residue succinyltransferase] S-succinyldihydrolipoyllysine => Succinyl-CoA + Enzyme N6-(dihydrolipoyl)lysine. Succinyl-CoA + Enzyme N6-(dihydrolipoyl)lysine <=> CoA + [Dihydrolipoyllysine-residue succinyltransferase] S-succinyldihydrolipoyllysine (R02570, EC 2.3.1.61). Catalysed by 2-oxoglutarate dehydrogenase E2 component (dihydrolipoamide succinyltransferase): odhB (PVE73_02730).
6. Enzyme N6-(dihydrolipoyl)lysine => Enzyme N6-(lipoyl)lysine. Enzyme N6-(dihydrolipoyl)lysine + NAD+ <=> Enzyme N6-(lipoyl)lysine + NADH + H+ (R07618, EC 1.8.1.4). Catalysed by dihydrolipoyl dehydrogenase: lpdA (PVE73_02735), lpdA (PVE73_13530).
7. Succinyl-CoA <=> Succinate. ATP + Succinate + CoA <=> ADP + Orthophosphate + Succinyl-CoA (R00405, EC 6.2.1.5). Catalysed by succinyl-CoA synthetase alpha subunit: sucD (PVE73_02720); succinyl-CoA synthetase beta subunit: sucC (PVE73_02710).
8. Succinate <=> Fumarate. Quinone + Succinate <=> Hydroquinone + Fumarate (R02164, EC 1.3.5.1). Catalysed by succinate dehydrogenase flavoprotein subunit: sdhA (PVE73_02950); succinate dehydrogenase iron-sulfur subunit: PVE73_02945; succinate dehydrogenase cytochrome b subunit: sdhC (PVE73_02960); succinate dehydrogenase membrane anchor subunit: sdhD (PVE73_02955).
9. Fumarate <=> (S)-Malate. (S)-Malate <=> Fumarate + H2O (R01082, EC 4.2.1.2). Catalysed by fumarate hydratase subunit alpha: PVE73_08365, PVE73_22060; fumarate hydratase subunit beta: PVE73_08370, PVE73_22065; fumarate hydratase, class II: fumC (PVE73_20760).
10. (S)-Malate <=> Oxaloacetate. (S)-Malate + NAD+ <=> Oxaloacetate + NADH + H+ (R00342, EC 1.1.1.37). Catalysed by malate dehydrogenase: mdh (PVE73_02705).

Glyoxylate cycle (module M00012, complete in this genome):
1. Acetyl-CoA + Oxaloacetate <=> Citrate. Reaction R00351 (gltA, PVE73_22185, PVE73_22190), as in step 1 of module M00009.
2. Citrate => cis-Aconitate. Reaction R01325 (acnA), as in step 2 of module M00009.
3. cis-Aconitate => Isocitrate. Reaction R01900 (acnA), as in step 2 of module M00009.
4. Isocitrate => Glyoxylate. Isocitrate <=> Succinate + Glyoxylate (R00479, EC 4.1.3.1). Catalysed by isocitrate/methylisocitrate lyase: aceA (PVE73_22235).
5. Acetyl-CoA + Glyoxylate <=> (S)-Malate. (S)-Malate + CoA <=> Acetyl-CoA + H2O + Glyoxylate (R00472, EC 2.3.3.9). Catalysed by malate synthase: PVE73_25015.
6. (S)-Malate <=> Oxaloacetate. Reaction R00342 (mdh), as in step 10 of module M00009.

Entner-Doudoroff pathway, glucose-6P => glyceraldehyde-3P + pyruvate (module M00008, complete in this genome):
1. beta-D-Glucose 6-phosphate => D-Glucono-1,5-lactone 6-phosphate. Reaction R02736 (zwf), as in step 1 of module M00004.
2. D-Glucono-1,5-lactone 6-phosphate => 6-Phospho-D-gluconate. Reaction R02035 (pgl, PVE73_05670, PVE73_27380), as in step 2 of module M00004.
3. 6-Phospho-D-gluconate => 2-Dehydro-3-deoxy-6-phospho-D-gluconate. 6-Phospho-D-gluconate <=> 2-Dehydro-3-deoxy-6-phospho-D-gluconate + H2O (R02036, EC 4.2.1.12). Catalysed by phosphogluconate dehydratase: edd (PVE73_22630).
4. 2-Dehydro-3-deoxy-6-phospho-D-gluconate <=> D-Glyceraldehyde 3-phosphate + Pyruvate (R05605, EC 4.1.2.14). Catalysed by 2-dehydro-3-deoxyphosphogluconate aldolase / (4S)-4-hydroxy-2-oxoglutarate aldolase: PVE73_05280.

Glycine cleavage system (module M00621, complete in this genome):
1. Glycine + Lipoylprotein <=> [Protein]-S8-aminomethyldihydrolipoyllysine + CO2 (R03425, EC 1.4.4.2). Catalysed by glycine cleavage system P protein (glycine dehydrogenase): gcvP (PVE73_15790).
2. [Protein]-S8-aminomethyldihydrolipoyllysine + Tetrahydrofolate <=> Dihydrolipoylprotein + 5,10-Methylenetetrahydrofolate + Ammonia (R04125, EC 2.1.2.10). Catalysed by glycine cleavage system T protein (aminomethyltransferase): gcvT (PVE73_15780).
3. Dihydrolipoylprotein => Lipoylprotein. Dihydrolipoylprotein + NAD+ <=> Lipoylprotein + NADH + H+ (R03815, EC 1.8.1.4). Catalysed by dihydrolipoyl dehydrogenase: lpdA.
4. From the substrate of step 2: Glycine + Tetrahydrofolate => Ammonia + 5,10-Methylenetetrahydrofolate. Glycine + Tetrahydrofolate + NAD+ <=> 5,10-Methylenetetrahydrofolate + Ammonia + CO2 + NADH + H+ (R01221, EC 1.4.1.27). Catalysed by glycine cleavage system P protein (glycine dehydrogenase): gcvP; dihydrolipoyl dehydrogenase: lpdA; glycine cleavage system T protein (aminomethyltransferase): gcvT; glycine cleavage system H protein: gcvH (PVE73_15785).

Serine biosynthesis, glycerate-3P => serine (module M00020, complete in this genome):
1. 3-Phospho-D-glycerate => 3-Phosphonooxypyruvate. 3-Phospho-D-glycerate + NAD+ <=> 3-Phosphonooxypyruvate + NADH + H+ (R01513, EC 1.1.1.95). Catalysed by D-3-phosphoglycerate dehydrogenase / 2-oxoglutarate reductase: serA (PVE73_03305), PVE73_09430, PVE73_09595, PVE73_26485.
2. 3-Phosphonooxypyruvate => O-Phospho-L-serine. O-Phospho-L-serine + 2-Oxoglutarate <=> 3-Phosphonooxypyruvate + L-Glutamate (R04173, EC 2.6.1.52). Catalysed by phosphoserine aminotransferase: PVE73_03300.
3. O-Phospho-L-serine => L-Serine. O-Phospho-L-serine + H2O <=> L-Serine + Orthophosphate (R00582, EC 3.1.3.3). Catalysed by phosphoserine phosphatase: serB (PVE73_10850).

Cysteine biosynthesis, serine => cysteine (module M00021, complete in this genome):
1. L-Serine => O-Acetyl-L-serine. L-Serine + Acetyl-CoA <=> O-Acetyl-L-serine + CoA (R00586, EC 2.3.1.30). Catalysed by serine O-acetyltransferase: cysE (PVE73_12995).
2. O-Acetyl-L-serine + Hydrogen sulfide => L-Cysteine. O-Acetyl-L-serine + Hydrogen sulfide <=> L-Cysteine + Acetate (R00897, EC 2.5.1.47). Catalysed by cysteine synthase: PVE73_14915, cysK (PVE73_18600).

CAM (Crassulacean acid metabolism), light (module M00169, complete in this genome):
1. (S)-Malate <=> Pyruvate + CO2. (S)-Malate + NADP+ <=> Pyruvate + CO2 + NADPH + H+ (R00216, EC 1.1.1.40). Catalysed by malate dehydrogenase (oxaloacetate-decarboxylating)(NADP+): PVE73_00420, PVE73_11960.
2. Pyruvate => Phosphoenolpyruvate. ATP + Pyruvate + Orthophosphate <=> AMP + Phosphoenolpyruvate + Diphosphate (R00206, EC 2.7.9.1). Catalysed by pyruvate, orthophosphate dikinase: ppdK (PVE73_17095).

Reductive pentose phosphate cycle (Calvin cycle) (module M00165, partly present):
1. CO2 + D-Ribulose 1,5-bisphosphate => 3-Phospho-D-glycerate. Reaction R00024. No gene is listed for this step.
2. 3-Phospho-D-glycerate <=> 3-Phospho-D-glyceroyl phosphate. Reaction R01512 (PVE73_01995), as in step 7 of module M00001.
3. 3-Phospho-D-glyceroyl phosphate <=> D-Glyceraldehyde 3-phosphate. Reaction R01061 (gap), as in step 6 of module M00001.
4. D-Glyceraldehyde 3-phosphate <=> Glycerone phosphate. Reaction R01015 (tpiA), as in step 5 of module M00001.
5. D-Glyceraldehyde 3-phosphate + Glycerone phosphate <=> D-Fructose 1,6-bisphosphate. Reaction R01068 (PVE73_01990), as in step 4 of module M00001.
6. D-Fructose 1,6-bisphosphate => D-Fructose 6-phosphate. D-Fructose 1,6-bisphosphate + H2O <=> D-Fructose 6-phosphate + Orthophosphate (R00762, EC 3.1.3.11). Catalysed by fructose-1,6-bisphosphatase II / sedoheptulose-1,7-bisphosphatase: glpX (PVE73_15865).
7. D-Fructose 6-phosphate + D-Glyceraldehyde 3-phosphate <=> D-Erythrose 4-phosphate + D-Xylulose 5-phosphate. Reaction R01067 (tkt), as in step 8 of module M00004.
8. D-Erythrose 4-phosphate + Glycerone phosphate => Sedoheptulose 1,7-bisphosphate. Sedoheptulose 1,7-bisphosphate <=> Glycerone phosphate + D-Erythrose 4-phosphate (R01829, EC 4.1.2.13). Catalysed by fructose-bisphosphate aldolase, class I: PVE73_01990.
9. From the product of step 7: D-Erythrose 4-phosphate + D-Fructose 6-phosphate <=> Sedoheptulose 7-phosphate + D-Glyceraldehyde 3-phosphate. Reaction R08575 (fsa), as in step 7 of module M00004.
10. From the product of step 8: Sedoheptulose 1,7-bisphosphate => Sedoheptulose 7-phosphate. Sedoheptulose 1,7-bisphosphate + H2O <=> Sedoheptulose 7-phosphate + Orthophosphate (R01845, EC 3.1.3.11, 3.1.3.37). Catalysed by fructose-1,6-bisphosphatase II / sedoheptulose-1,7-bisphosphatase: glpX.
11. Sedoheptulose 7-phosphate + D-Glyceraldehyde 3-phosphate <=> D-Ribose 5-phosphate + D-Xylulose 5-phosphate. Reaction R01641 (tkt), as in step 6 of module M00004.
12. D-Ribose 5-phosphate <=> D-Ribulose 5-phosphate. Reaction R01056 (rpiA), as in step 5 of module M00004.
13. From the product of step 11: D-Xylulose 5-phosphate <=> D-Ribulose 5-phosphate. Reaction R01529 (rpe, PVE73_06545), as in step 4 of module M00004.
14. D-Ribulose 5-phosphate => D-Ribulose 1,5-bisphosphate. Reaction R01523. No gene is listed for this step.

Reductive citrate cycle (Arnon-Buchanan cycle) (module M00173, partly present):
1. Acetyl-CoA <=> Pyruvate. Reaction R01196 or R10866. No gene is listed for this step.
2. Pyruvate => Phosphoenolpyruvate. ATP + Pyruvate + H2O <=> AMP + Phosphoenolpyruvate + Orthophosphate (R00199, EC 2.7.9.2). Catalysed by pyruvate, water dikinase: ppsA (PVE73_07240). Alternatively: Reaction R00206 (ppdK), as in step 2 of module M00169.
3. Phosphoenolpyruvate => Oxaloacetate. Reaction R00345. No gene is listed for this step.
Alternative to steps 2-3: Pyruvate => Oxaloacetate. ATP + Pyruvate + HCO3- <=> ADP + Orthophosphate + Oxaloacetate (R00344, EC 6.4.1.1). Catalysed by pyruvate carboxylase: pyc (PVE73_01780).
4. Oxaloacetate <=> (S)-Malate. Reaction R00342 (mdh), as in step 10 of module M00009.
5. (S)-Malate <=> Fumarate. Reaction R01082 (PVE73_08365, PVE73_22060, PVE73_08370, PVE73_22065, fumC), as in step 9 of module M00009.
6. Fumarate <=> Succinate. Reaction R02164 (sdhA, PVE73_02945, sdhC, sdhD), as in step 8 of module M00009.
7. Succinate <=> Succinyl-CoA. Reaction R00405 (sucD, sucC), as in step 7 of module M00009.
8. Succinyl-CoA <=> 2-Oxoglutarate. Reaction R01197. No gene is listed for this step.
9. 2-Oxoglutarate <=> Isocitrate. Reaction R00267 (PVE73_12295), as in step 3 of module M00009.
10. Isocitrate => cis-Aconitate. Reaction R01900 (acnA), as in step 2 of module M00009.
11. cis-Aconitate => Citrate. Reaction R01325 (acnA), as in step 2 of module M00009.
12. Citrate => (3S)-Citryl-CoA. Reaction R01322. No gene is listed for this step.
13. (3S)-Citryl-CoA => Oxaloacetate + Acetyl-CoA. Reaction R00354. No gene is listed for this step.

Photorespiration (module M00532, partly present):
1. D-Ribulose 1,5-bisphosphate => 2-Phosphoglycolate + 3-Phospho-D-glycerate. Reaction R03140. No gene is listed for this step.
2. 2-Phosphoglycolate => Glycolate. Reaction R01334. No gene is listed for this step.
3. Glycolate + Oxygen => Glyoxylate + Hydrogen peroxide. Reaction R00475. No gene is listed for this step.
4. Hydrogen peroxide => Oxygen. 2 Hydrogen peroxide <=> Oxygen + 2 H2O (R00009, EC 1.11.1.6). Catalysed by catalase: PVE73_15560, katA (PVE73_24290).
5. From the product of step 3: Glyoxylate + L-Glutamate => 2-Oxoglutarate + Glycine. Glycine + 2-Oxoglutarate <=> Glyoxylate + L-Glutamate (R00372, EC 2.6.1.44). Catalysed by alanine-glyoxylate transaminase / serine-glyoxylate transaminase / serine-pyruvate transaminase: PVE73_05950.
Alternative to step 5: Glyoxylate => Glycine. L-Alanine + Glyoxylate <=> Pyruvate + Glycine (R00369, EC 2.6.1.44). Catalysed by alanine-glyoxylate transaminase / serine-glyoxylate transaminase / serine-pyruvate transaminase: PVE73_05950.
6. Glycine => L-Serine. 5,10-Methylenetetrahydrofolate + Glycine + H2O <=> Tetrahydrofolate + L-Serine (R00945, EC 2.1.2.1). Catalysed by glycine hydroxymethyltransferase: PVE73_15195.
7. L-Serine + Glyoxylate <=> Hydroxypyruvate + Glycine (R00588, EC 2.6.1.45). Catalysed by alanine-glyoxylate transaminase / serine-glyoxylate transaminase / serine-pyruvate transaminase: PVE73_05950.
8. Hydroxypyruvate => D-Glycerate. Reaction R01388 or R01392. No gene is listed for this step.
9. D-Glycerate => 3-Phospho-D-glycerate. Reaction R01514. No gene is listed for this step.
10. From the product of step 7: Glycine => Ammonia. Reaction R01221 (gcvP, lpdA, gcvT, gcvH), as in step 4 of module M00621.

Propanoyl-CoA metabolism, propanoyl-CoA => succinyl-CoA (module M00741, partly present):
1. Propanoyl-CoA => (S)-Methylmalonyl-CoA. ATP + Propanoyl-CoA + HCO3- <=> ADP + Orthophosphate + (S)-Methylmalonyl-CoA (R01859, EC 6.4.1.3). Catalysed by propionyl-CoA carboxylase beta subunit: PVE73_12965.
2. (S)-Methylmalonyl-CoA => (R)-Methylmalonyl-CoA. (R)-Methylmalonyl-CoA <=> (S)-Methylmalonyl-CoA (R02765, EC 5.1.99.1). Catalysed by methylmalonyl-CoA/ethylmalonyl-CoA epimerase: mce (PVE73_15650).
3. (R)-Methylmalonyl-CoA <=> Succinyl-CoA (R00833, EC 5.4.99.2). Catalysed by methylmalonyl-CoA mutase: PVE73_16880, scpA (PVE73_16885).

Further reactions:
Acetyl-CoA => Malonyl-CoA. ATP + Acetyl-CoA + HCO3- <=> ADP + Orthophosphate + Malonyl-CoA (R00742, EC 6.4.1.2). Catalysed by acetyl-CoA carboxylase, biotin carboxylase subunit: accC (PVE73_13075), PVE73_13835; acetyl-CoA carboxylase carboxyl transferase subunit alpha: PVE73_03710; acetyl-CoA carboxylase carboxyl transferase subunit beta: accD (PVE73_19025); acetyl-CoA carboxylase biotin carboxyl carrier protein: accB (PVE73_13080), PVE73_13840.
3-Hydroxypropionyl-CoA => Propenoyl-CoA. 3-Hydroxypropionyl-CoA <=> Propenoyl-CoA + H2O (R03045, EC 4.2.1.116, 4.2.1.17). Catalysed by 3-hydroxyacyl-CoA dehydrogenase / enoyl-CoA hydratase / 3-hydroxybutyryl-CoA epimerase: PVE73_10995, PVE73_24100; 3-hydroxypropionyl-coenzyme A dehydratase: PVE73_27620.
Crotonoyl-CoA <=> (S)-3-Hydroxybutanoyl-CoA. (S)-3-Hydroxybutanoyl-CoA <=> Crotonoyl-CoA + H2O (R03026, EC 4.2.1.17). Catalysed by 3-hydroxyacyl-CoA dehydrogenase / enoyl-CoA hydratase / 3-hydroxybutyryl-CoA epimerase: PVE73_10995, PVE73_24100.
(S)-3-Hydroxybutanoyl-CoA <=> Acetoacetyl-CoA. (S)-3-Hydroxybutanoyl-CoA + NAD+ <=> Acetoacetyl-CoA + NADH + H+ (R01975, EC 1.1.1.35). Catalysed by 3-hydroxyacyl-CoA dehydrogenase / enoyl-CoA hydratase / 3-hydroxybutyryl-CoA epimerase: PVE73_10995, PVE73_24100; 3-hydroxyacyl-CoA dehydrogenase: PVE73_22005, PVE73_23850.
Acetoacetyl-CoA <=> Acetyl-CoA. 2 Acetyl-CoA <=> CoA + Acetoacetyl-CoA (R00238, EC 2.3.1.9). Catalysed by acetyl-CoA C-acetyltransferase: PVE73_00995, PVE73_02595, PVE73_10990, PVE73_24105.
Acetoacetyl-CoA <=> (R)-3-Hydroxybutanoyl-CoA. (R)-3-Hydroxybutanoyl-CoA + NADP+ <=> Acetoacetyl-CoA + NADPH + H+ (R01977, EC 1.1.1.36). Catalysed by acetoacetyl-CoA reductase: phbB (PVE73_02600).
(2S)-Ethylmalonyl-CoA <=> (2R)-Ethylmalonyl-CoA (R09979, EC 5.1.99.1). Catalysed by methylmalonyl-CoA/ethylmalonyl-CoA epimerase: mce.
D-Glycerate => 2-Phospho-D-glycerate. D-Glycerate + ATP <=> 2-Phospho-D-glycerate + ADP (R08572, EC 2.7.1.165). Catalysed by glycerate 2-kinase: PVE73_04135.
Acetate <=> Acetyl phosphate. ATP + Acetate <=> ADP + Acetyl phosphate (R00315, EC 2.7.2.1). Catalysed by acetate kinase: PVE73_07830.
Acetate => Acetyl-CoA. ATP + Acetate + CoA <=> AMP + Diphosphate + Acetyl-CoA (R00235, EC 6.2.1.1). Catalysed by acetyl-CoA synthetase: acs (PVE73_02400).
Formate + Tetrahydrofolate => 10-Formyltetrahydrofolate. Tetrahydrofolate + Formate + ATP <=> ADP + Orthophosphate + 10-Formyltetrahydrofolate (R00943, EC 6.3.4.3). Catalysed by formate--tetrahydrofolate ligase: PVE73_17870.
10-Formyltetrahydrofolate => 5,10-Methenyltetrahydrofolate. 5,10-Methenyltetrahydrofolate + H2O <=> 10-Formyltetrahydrofolate + H+ (R01655, EC 3.5.4.9). Catalysed by methylenetetrahydrofolate dehydrogenase (NADP+) / methenyltetrahydrofolate cyclohydrolase: folD (PVE73_22650).
5,10-Methenyltetrahydrofolate => 5,10-Methylenetetrahydrofolate. 5,10-Methylenetetrahydrofolate + NADP+ <=> 5,10-Methenyltetrahydrofolate + NADPH (R01220, EC 1.5.1.5). Catalysed by methylenetetrahydrofolate dehydrogenase (NADP+) / methenyltetrahydrofolate cyclohydrolase: folD.
5,10-Methylenetetrahydrofolate => 5-Methyltetrahydrofolate. 5-Methyltetrahydrofolate + NAD+ <=> 5,10-Methylenetetrahydrofolate + NADH + H+ (R07168, EC 1.5.1.54). Catalysed by methylenetetrahydrofolate reductase (NADH): PVE73_05420, metF (PVE73_10520).
3-Oxopropanoate => Acetyl-CoA. 3-Oxopropanoate + CoA + NAD+ <=> Acetyl-CoA + CO2 + NADH + H+ (R00705, EC 1.2.1.18, 1.2.1.27). Catalysed by malonate-semialdehyde dehydrogenase (acetylating) / methylmalonate-semialdehyde dehydrogenase: PVE73_01830.
3-Oxopropanoate => Acetyl-CoA. 3-Oxopropanoate + CoA + NADP+ <=> Acetyl-CoA + CO2 + NADPH + H+ (R00706, EC 1.2.1.18). Catalysed by malonate-semialdehyde dehydrogenase (acetylating) / methylmalonate-semialdehyde dehydrogenase: PVE73_01830.
Trimethylamine => 2-(Methylthio)ethanesulfonate. Trimethylamine + Coenzyme M <=> 2-(Methylthio)ethanesulfonate + Dimethylamine (R09124, EC 2.1.1.250). Catalysed by trimethylamine---corrinoid protein Co-methyltransferase: PVE73_11125.
2-Dehydro-3-deoxy-D-gluconate => 2-Dehydro-3-deoxy-6-phospho-D-gluconate. ATP + 2-Dehydro-3-deoxy-D-gluconate <=> ADP + 2-Dehydro-3-deoxy-6-phospho-D-gluconate (R01541, EC 2.7.1.45). Catalysed by 2-dehydro-3-deoxygluconokinase: PVE73_11230.
Oxaloacetate => Phosphoenolpyruvate. ATP + Oxaloacetate <=> ADP + Phosphoenolpyruvate + CO2 (R00341, EC 4.1.1.49). Catalysed by phosphoenolpyruvate carboxykinase (ATP): PVE73_01020.
D-Ribose 5-phosphate <=> 5-Phospho-alpha-D-ribose 1-diphosphate. ATP + D-Ribose 5-phosphate <=> AMP + 5-Phospho-alpha-D-ribose 1-diphosphate (R01049, EC 2.7.6.1). Catalysed by ribose-phosphate pyrophosphokinase: PVE73_07235, PVE73_17565.
(Z)-But-2-ene-1,2,3-tricarboxylate <=> (2S,3R)-3-Hydroxybutane-1,2,3-tricarboxylate. (2S,3R)-3-Hydroxybutane-1,2,3-tricarboxylate <=> (Z)-But-2-ene-1,2,3-tricarboxylate + H2O (R04425, EC 4.2.1.99). Catalysed by aconitate hydratase A / 2-methylisocitrate dehydratase: acnA.
Pyruvate => Acetyl-CoA. Pyruvate + CoA + NAD+ <=> Acetyl-CoA + CO2 + NADH + H+ (R00209, EC 1.2.1.104). Catalysed by pyruvate dehydrogenase E1 component subunit alpha: pdhA (PVE73_13510); pyruvate dehydrogenase E1 component subunit beta: PVE73_13515; dihydrolipoyl dehydrogenase: lpdA; pyruvate dehydrogenase E2 component (dihydrolipoyllysine-residue acetyltransferase): PVE73_13520.
(S)-3-Hydroxybutanoyl-CoA <=> Acetoacetyl-CoA. (S)-3-Hydroxybutanoyl-CoA + NADP+ <=> Acetoacetyl-CoA + NADPH + H+ (R01976, EC 1.1.1.157). Catalysed by 3-hydroxybutyryl-CoA dehydrogenase: PVE73_03810, PVE73_27615.
2-Oxoglutarate => Succinyl-CoA. 2-Oxoglutarate + CoA + NAD+ <=> Succinyl-CoA + CO2 + NADH + H+ (R08549, EC 1.2.1.105). Catalysed by 2-oxoglutarate dehydrogenase E1 component: PVE73_02725; dihydrolipoyl dehydrogenase: lpdA; 2-oxoglutarate dehydrogenase E2 component (dihydrolipoamide succinyltransferase): odhB.
alpha-D-Glucose 6-phosphate <=> beta-D-Fructose 6-phosphate (R02740, EC 5.3.1.9). Catalysed by glucose-6-phosphate isomerase: pgi.
L-Serine => Ammonia + Pyruvate. L-Serine <=> Pyruvate + Ammonia (R00220, EC 4.3.1.17, 4.3.1.19). Catalysed by L-serine dehydratase: PVE73_12765; threonine dehydratase: eutB (PVE73_06010), PVE73_08130, ilvA (PVE73_14935), PVE73_22245.
Ammonia => Carbamoyl phosphate. ATP + Ammonia + HCO3- <=> ADP + Carbamoyl phosphate + H2O (R00150, EC 2.7.2.2). Catalysed by carbamate kinase: arcC (PVE73_07810).
Formate => CO2. Formate + NAD+ <=> H+ + CO2 + NADH (R00519, EC 1.17.1.9). Catalysed by formate dehydrogenase major subunit: fdhF (PVE73_00465); formate dehydrogenase iron-sulfur subunit: PVE73_00460; formate dehydrogenase subunit delta: PVE73_00475; formate dehydrogenase subunit gamma: PVE73_00455.
D-Gluconic acid => 6-Phospho-D-gluconate. ATP + D-Gluconic acid <=> ADP + 6-Phospho-D-gluconate (R01737, EC 2.7.1.12). Catalysed by gluconokinase: PVE73_22200.
Formaldehyde => Formate. S-(Hydroxymethyl)glutathione + NAD+ <=> S-Formylglutathione + NADH + H+ (R06983, EC 1.1.1.284). Catalysed by S-(hydroxymethyl)glutathione dehydrogenase / alcohol dehydrogenase: PVE73_05620.
Formamide => Formate + Ammonia. Formamide + H2O <=> Formate + Ammonia (R00524, EC 3.5.1.49). Catalysed by formamidase: PVE73_07135.
Links beta-D-Glucose and D-Glucono-1,5-lactone. beta-D-Glucose + NAD+ <=> D-Glucono-1,5-lactone + NADH + H+ (R01520, EC 1.1.1.47). Catalysed by glucose 1-dehydrogenase: PVE73_15550.
D-Glucono-1,5-lactone => D-Gluconic acid. D-Glucono-1,5-lactone + H2O <=> D-Gluconic acid (R01519, EC 3.1.1.17). Catalysed by gluconolactonase: PVE73_22195.
Links beta-D-Glucose and D-Glucono-1,5-lactone. beta-D-Glucose + NADP+ <=> D-Glucono-1,5-lactone + NADPH + H+ (R01521, EC 1.1.1.47). Catalysed by glucose 1-dehydrogenase: PVE73_15550.

Other genes on the map:
prpB (PVE73_06810): methylisocitrate lyase [K03417; EC 4.1.3.30]

Modules complete in this genome:
Serine biosynthesis, glycerate-3P => serine (M00020)
Cysteine biosynthesis, serine => cysteine (M00021)
Citrate cycle, first carbon oxidation, oxaloacetate => 2-oxoglutarate (M00010)
Citrate cycle, second carbon oxidation, 2-oxoglutarate => oxaloacetate (M00011)
Glyoxylate cycle (M00012)
Glycolysis, core module involving three-carbon compounds (M00002)
Pentose phosphate pathway (Pentose phosphate cycle) (M00004)
PRPP biosynthesis, ribose-5P => PRPP (M00005)
Pentose phosphate pathway, oxidative phase, glucose-6P => ribulose-5P (M00006)
Glycolysis (Embden-Meyerhof pathway), glucose => pyruvate (M00001)
Pentose phosphate pathway, non-oxidative phase, fructose-6P => ribose-5P (M00007)
Entner-Doudoroff pathway, glucose-6P => glyceraldehyde-3P + pyruvate (M00008)
Citrate cycle (TCA cycle, Krebs cycle) (M00009)
Glycine cleavage system (M00621)
Pyruvate oxidation, pyruvate => acetyl-CoA (M00307)
CAM (Crassulacean acid metabolism), light (M00169)
